A KEGG organism pathway
Organism: Bradyrhizobium yuanmingense CB1024 (Prokaryotes > Bacteria > Alphaproteobacteria > Hyphomicrobiales)
The steps and any description are KEGG's general ones. This genome's genes are matched to them by orthology.
Only part of this genome's gene assignments is listed here.

Reactions
Nitrogen => Ammonia. 16 ATP + Nitrogen + 8 Reduced ferredoxin + 8 H+ + 16 H2O <=> 16 Orthophosphate + 16 ADP + 8 Oxidized ferredoxin + 2 Ammonia + Hydrogen (R05185, EC 1.18.6.1). Catalysed by nitrogenase molybdenum-iron protein alpha chain: nifD (N2605_28170); nitrogenase iron protein NifH: nifH (N2605_28055).
Nitrite => Nitric oxide. Nitric oxide + H2O + Ferricytochrome c <=> Nitrite + Ferrocytochrome c + H+ (R00783, EC 1.7.2.1). Catalysed by nitrite reductase (NO-forming): nirK (N2605_28755).
Nitrite => Nitric oxide. Nitric oxide + H2O + Oxidized azurin <=> Nitrite + Reduced azurin + H+ (R00785, EC 1.7.2.1). Catalysed by nitrite reductase (NO-forming): nirK.
Nitrate => Nitrite. Nitrite + Acceptor + H2O <=> Nitrate + Reduced acceptor (R00798, EC 1.7.99.-). Catalysed by nitrate reductase (cytochrome): napA (N2605_28530).
Nitrate => Nitrite. 2 Ferrocytochrome + Nitrate <=> 2 Ferricytochrome + Nitrite + H2O (R03071, EC 1.9.6.1). Catalysed by nitrate reductase (cytochrome): napA.

Name of this pathway: Nitrogen cycle - Bradyrhizobium yuanmingense CB1024
KEGG pathway byu01310
Class: Pathway map
